# Cardiolipin Biosynthesis CL(22:6(4Z,7Z,10Z,13Z,16Z,19Z)/18:0/20:5(5Z,8Z,11Z,14Z,17Z)/20:2(11Z,14Z)) (SMP0239378)

Organism: Homo sapiens
Category: Metabolite Pathway / Metabolic

## Summary
Cardiolipin (CL) is an important component of the inner mitochondrial membrane where it constitutes about 20% of the total lipid composition. It is essential for the optimal function of numerous enzymes that are involved in mitochondrial energy metabolism (Wikipedia). Cardiolipin biosynthesis occurs mainly in the mitochondria, but there also exists an alternative synthesis route for CDP-diacylglycerol that takes place in the endoplasmic reticulum. This second route may supplement this pathway. All membrane-localized enzymes are coloured dark green in the image. First, dihydroxyacetone phosphate (or glycerone phosphate) from glycolysis is used by the cytosolic enzyme glycerol-3-phosphate dehydrogenase [NAD(+)] to synthesize sn-glycerol 3-phosphate. Second, the mitochondrial outer membrane enzyme glycerol-3-phosphate acyltransferase esterifies an acyl-group to the sn-1 position of sn-glycerol 3-phosphate to form 1-acyl-sn-glycerol 3-phosphate (lysophosphatidic acid or LPA). Third, the enzyme 1-acyl-sn-glycerol-3-phosphate acyltransferase converts LPA into phosphatidic acid (PA or 1,2-diacyl-sn-glycerol 3-phosphate) by esterifying an acyl-group to the sn-2 position of the glycerol backbone. PA is then transferred to the inner mitochondrial membrane to continue cardiolipin synthesis. Fourth, magnesium-dependent phosphatidate cytidylyltransferase catalyzes the conversion of PA into CDP-diacylglycerol. Fifth, CDP-diacylglycerol--glycerol-3-phosphate 3-phosphatidyltransferase synthesizes phosphatidylglycerophosphate (PGP). Sixth, phosphatidylglycerophosphatase and protein-tyrosine phosphatase dephosphorylates PGP to form phosphatidylglycerol (PG). Last, cardiolipin synthase catalyzes the synthesis of cardiolipin by transferring a phosphatidyl group from a second CDP-diacylglycerol to PG. It requires a divalent metal cation cofactor.

## Proteins
Glycerol-3-phosphate dehydrogenase [NAD(+)], cytoplasmic (GPD1, P21695); 1-Acyl-sn-glycerol-3-phosphate acyltransferase epsilon (AGPAT5, Q9NUQ2); Phosphatidate cytidylyltransferase 2 (CDS2, O95674); CDP-diacylglycerol--glycerol-3-phosphate 3-phosphatidyltransferase, mitochondrial (PGS1, Q32NB8); Phosphatidylglycerophosphatase and protein-tyrosine phosphatase 1 (PTPMT1, Q8WUK0); Cardiolipin synthase (CRLS1, Q9UJA2); Glycerol-3-phosphate acyltransferase

## Genes in the diagram
GPAM

## Metabolites
CDP-DG(22:6(4Z,7Z,10Z,13Z,16Z,19Z)/18:0); Coenzyme A; Cytidine monophosphate; Cytidine triphosphate; Dihydroxyacetone phosphate; Docosahexaenoyl-CoA; Glycerol 3-phosphate; Hydrogen Ion; LysoPA(22:6(4Z,7Z,10Z,13Z,16Z,19Z)/0:0); NAD; NADH; PA(22:6(4Z,7Z,10Z,13Z,16Z,19Z)/18:0); PG(16:0/16:0); PGP(22:6(4Z,7Z,10Z,13Z,16Z,19Z)/18:0); Phosphate; Pyrophosphate; Stearoyl-CoA; Water

## Reactions among these elements
1. Dihydroxyacetone phosphate + NADH => Glycerol 3-phosphate + NAD; enzyme: Glycerol-3-phosphate dehydrogenase [NAD(+)], cytoplasmic (GPD1)
2. Docosahexaenoyl-CoA + Glycerol 3-phosphate => Coenzyme A + LysoPA(22:6(4Z,7Z,10Z,13Z,16Z,19Z)/0:0); enzyme: Glycerol-3-phosphate acyltransferase (GPAM)
3. LysoPA(22:6(4Z,7Z,10Z,13Z,16Z,19Z)/0:0) + Stearoyl-CoA => PA(22:6(4Z,7Z,10Z,13Z,16Z,19Z)/18:0) + Coenzyme A; enzyme: 1-Acyl-sn-glycerol-3-phosphate acyltransferase epsilon (AGPAT5)
4. Cytidine triphosphate + PA(22:6(4Z,7Z,10Z,13Z,16Z,19Z)/18:0) => Pyrophosphate + CDP-DG(22:6(4Z,7Z,10Z,13Z,16Z,19Z)/18:0); enzyme: Phosphatidate cytidylyltransferase 2 (CDS2)
5. CDP-DG(22:6(4Z,7Z,10Z,13Z,16Z,19Z)/18:0) + Glycerol 3-phosphate => PGP(22:6(4Z,7Z,10Z,13Z,16Z,19Z)/18:0) + Cytidine monophosphate; enzyme: CDP-diacylglycerol--glycerol-3-phosphate 3-phosphatidyltransferase, mitochondrial (PGS1)

## References
PMID 16678169, PMID 21173190, PMID 22409430, PMID 18238778, PMID 24549054, PMID 7772607, PMID 14702039, PMID 17974005